Nitrotoluene degradation in Enterococcus hirae
Subsystem of 1354.41 (emmamglass/PATHGENN), a genome-scale metabolic model of Enterococcus hirae. It holds 3 reactions and 1 gene.
The model file names no subsystems; reactions are grouped by the subsystem or pathway that their identifiers have in BiGG, VMH, KEGG or MetaCyc, so a group may be only a fragment of its pathway.
Gene identifiers with a prefix, such as phei:NCTC12003_02655, appear to be sequence matches in KEGG and can belong to other species.

1. rxn07804 (rxn07804_c), EC 1.-.-.-
   Trinitrotoluene + 2 NADPH + 2 H+ <=> 4-Hydroxylamino-2,6-dinitrotoluene + H2O + 2 NADP  (cytosol)
   Genes: phei:NCTC12003_02655

2. rxn07807 (rxn07807_c), EC 1.-.-.-
   2 NADH + 2 H+ + Trinitrotoluene <=> H2O + 2 NAD + 4-Hydroxylamino-2,6-dinitrotoluene  (cytosol)
   Genes: phei:NCTC12003_02655

3. rxn07832 (rxn07832_c), EC 1.-.-.-
   2 NADH + 2 H+ + Trinitrotoluene <=> 2-Hydroxylamino-4,6-dinitrotoluene + H2O + 2 NAD  (cytosol)
   Genes: phei:NCTC12003_02655